One carbon pool by folate in Fannyhessea vaginae
Subsystem of 82135.84 (emmamglass/bacterialvaginosis_interactions), a genome-scale metabolic model of Fannyhessea vaginae. It holds 15 reactions and 10 genes.
The model file names no subsystems; reactions are grouped by the subsystem or pathway that their identifiers have in BiGG, VMH, KEGG or MetaCyc, so a group may be only a fragment of its pathway.
The model names genes by KEGG entries, such as ols:Olsu_0937. These are probably homologs, not this organism's own genes.

1. RXN-6321 (rxn24149_c), EC 2.1.2.10
   5-Formyltetrahydrofolate + H+ => H2O + 5-10-Methenyltetrahydrofolate  (cytosol)
   Genes: ols:Olsu_0937

2. Methenyltetrahydrofolate Cyclohydrolase (rxn35246_c), EC 3.5.4.9
   H+ + 10-Formyltetrahydrofolate <=> 5-10-Methenyltetrahydrofolate + H2O  (cytosol)
   Genes: shi:Shel_24890

3. Methylenetetrahydrofolate Dehydrogenase (Nadp+) (rxn32777_c), EC 1.5.1.5
   NADPH + 5-10-Methenyltetrahydrofolate <=> 5-10-Methylenetetrahydrofolate + NADP  (cytosol)
   Genes: shi:Shel_24890

4. 5-Formiminotetrahydrofolate ammonia-lyase (cyclizing) (rxn01654_c), EC 4.3.1.4
   5-Formiminotetrahydrofolate + 2 H+ <=> NH3 + 5-10-Methenyltetrahydrofolate  (cytosol)
   Genes: ttr:Tter_0694

5. N2-Formyl-N1-(5-phospho-D-ribosyl)glycinamide formyltransferase (rxn35343_c), EC 2.1.2.2
   2 H+ + Tetrahydrofolate + N-Formyl-GAR <=> H2O + 5-10-Methenyltetrahydrofolate + GAR  (cytosol)
   Genes: acg:AWM71_00905

6. 5-Formyltetrahydrofolate Cyclo-Ligase (rxn32228_c), EC 6.3.3.2
   ATP + 5-Formyltetrahydrofolate => ADP + Phosphate + 5-10-Methenyltetrahydrofolate  (cytosol)
   Genes: ipo:Ilyop_2595

7. 5-Formyltetrahydrofolate:L-glutamate N-formiminotransferase (rxn02283_c), EC 2.1.2.5
   L-Glutamate + 5-Formyltetrahydrofolate => N-Formyl-L-glutamate + H+ + Tetrahydrofolate  (cytosol)
   Genes: ttr:Tter_0694

8. 10-Formyltetrahydrofolate:L-methionyl-tRNA N-formyltransferase (rxn30128_c), EC 2.1.2.9
   10-Formyltetrahydrofolate + L-Methionyl-tRNA <=> Tetrahydrofolate + N-Formylmethionyl-tRNA + H+  (cytosol)
   Genes: srb:P148_SR1C001G0826 or apv:Apar_0867 or thef:E1B22_08265

9. Formate--Tetrahydrofolate Ligase (rxn31923_c), EC 6.3.4.3
   ATP + Formate + Tetrahydrofolate <=> ADP + Phosphate + 10-Formyltetrahydrofolate  (cytosol)
   Genes: apv:Apar_0621

10. 5,6,7,8-Tetrahydrofolate:Nadp+ Oxidoreductase (rxn12649_c), EC 1.5.1.3
   Folate + 2 NADPH + 2 H+ <=> 2 NADP + Tetrahydrofolate  (cytosol)
   Genes: ols:Olsu_0804

11. 5,6,7,8-tetrahydrofolate:NADP+ oxidoreductase (rxn30104_c), EC 1.5.1.3
   NADP + Tetrahydrofolate <=> NADPH + H+ + Dihydrofolate  (cytosol)
   Genes: ols:Olsu_0804

12. Dihydrofolate:NAD+ oxidoreductase (rxn01601_c), EC 1.5.1.3
   NAD + Dihydrofolate <=> NADH + H+ + Folate  (cytosol)
   Genes: ols:Olsu_0804

13. 5,6,7,8-Tetrahydrofolate:NAD+ oxidoreductase (rxn14120_c), EC 1.5.1.3
   2 NAD + Tetrahydrofolate <=> 2 NADH + 2 H+ + Folate  (cytosol)
   Genes: ols:Olsu_0804

14. Dihydrofolate:NADP+ oxidoreductase (rxn01602_c), EC 1.5.1.3
   NADP + Dihydrofolate <=> NADPH + H+ + Folate  (cytosol)
   Genes: ols:Olsu_0804

15. 5,6,7,8-Tetrahydrofolate:NAD+ oxidoreductase (rxn32434_c), EC 1.5.1.3
   NADH + H+ + Dihydrofolate <=> NAD + Tetrahydrofolate  (cytosol)
   Genes: ols:Olsu_0804